Roseibacterium-elongatum (paromita98/RECONSTRUCTION-OF-GENOME-SCALE-METABOLIC-MODEL): 5-hydroxybenzimidazolyl adenosylcobamide biosynthesis from adenosylcobinamide-GDP
Organism: Roseicyclus elongatus
6 reactions and 1 gene.

1. Nicotinate-nucleotide:dimethylbenzimidazole phospho-D-ribosyltransferase (rxn02897_c0), EC 2.4.2.21
   Nicotinate ribonucleotide + Dimethylbenzimidazole <-> H+ + Niacin + alpha-Ribazole 5'-phosphate  (cytosol)
   Genes: NZ_CP004372_1_2070453_2071439
   KEGG R04148; MetaNetX MNXR101979

2. alpha-ribazole 5-phosphate phosphatase (rxn03150_c0), EC 3.1.3.73
   H2O + alpha-Ribazole 5'-phosphate -> Phosphate + alpha-Ribazole  (cytosol)
   KEGG R04594; MetaNetX MNXR104116

3. Adenosylcobalamin 5'-phosphate synthase (rxn03538_c0), EC 2.7.8.26
   alpha-Ribazole + Adenosylcobinamide-GDP <-> H+ + GMP + Calomide  (cytosol)
   KEGG R05223; MetaNetX MNXR95469

4. Nicotinate-nucleotide 5-hydroxybenzimidazole phosphoribosyltransferase (rxn10582_c0), EC 2.4.2.21
   Nicotinate ribonucleotide + 5-hydroxybenzimidazole -> H+ + Niacin + N1-(5-Phospho-alpha-D-ribosyl)-5-hydroxybenzimidazole  (cytosol)
   Genes: NZ_CP004372_1_2070453_2071439

5. adenosylcobinamide-GDP ribazoletransferase (rxn46006_c0), EC 2.7.8.26
   Adenosylcobinamide-GDP + N1-(5-Phospho-alpha-D-ribosyl)-5-hydroxybenzimidazole -> H+ + GMP + Coalpha-[alpha-(5-hydroxybenzimidazolyl)]-Cobeta-adenosylcobamide 5'-phosphate  (cytosol)

6. adenosylcobalamin/?-ribazole phosphatase (rxn48494_c0), EC 3.1.3.73
   H2O + Coalpha-[alpha-(5-hydroxybenzimidazolyl)]-Cobeta-adenosylcobamide 5'-phosphate -> Phosphate + Coalpha-[alpha-(5-hydroxybenzimidazolyl)]-Cobeta-adenosylcobamide  (cytosol)